Pathway: Sulfur cycle - Embiotoca jacksoni (black perch)
KEGG pathway eja01320
Organism: Embiotoca jacksoni (black perch) (Eukaryotes > Animals > Fishes > other Teleostei)
The steps and any description are KEGG's general ones. This genome's genes are matched to them by orthology.
Class: Pathway map

## Reactions
  Sulfate => Adenylyl sulfate. ATP + Sulfate <=> Diphosphate + Adenylyl sulfate (R00529, EC 2.7.7.4). Catalysed by 3'-phosphoadenosine 5'-phosphosulfate synthase: 138195297, papss1 (138208903).
  Adenylyl sulfate => 3'-Phosphoadenylyl sulfate. ATP + Adenylyl sulfate <=> ADP + 3'-Phosphoadenylyl sulfate (R00509, EC 2.7.1.25). Catalysed by 3'-phosphoadenosine 5'-phosphosulfate synthase: 138195297, papss1.
